A KEGG organism pathway
Organism: Brucepastera parasyntrophica (Prokaryotes > Bacteria > Spirochaetota > Brucepastera)
Derived from the reference map by orthology, which does not show that the pathway is active here.

Reaction sequence 1
1) L-Aspartate => 4-Phospho-L-aspartate. ATP + L-Aspartate <=> ADP + 4-Phospho-L-aspartate (R00480, EC 2.7.2.4). Catalysed by bifunctional aspartokinase / homoserine dehydrogenase 1: thrA (K7I13_03275).
2) 4-Phospho-L-aspartate => L-Aspartate 4-semialdehyde. L-Aspartate 4-semialdehyde + Orthophosphate + NADP+ <=> 4-Phospho-L-aspartate + NADPH + H+ (R02291, EC 1.2.1.11). Catalysed by aspartate-semialdehyde dehydrogenase: asd (K7I13_04325).
3) L-Aspartate 4-semialdehyde => L-Homoserine. L-Homoserine + NAD+ <=> L-Aspartate 4-semialdehyde + NADH + H+ (R01773, EC 1.1.1.3). Catalysed by homoserine dehydrogenase: K7I13_02605; bifunctional aspartokinase / homoserine dehydrogenase 1: thrA. Alternatively: L-Homoserine + NADP+ <=> L-Aspartate 4-semialdehyde + NADPH + H+ (R01775, EC 1.1.1.3). Catalysed by homoserine dehydrogenase: K7I13_02605; bifunctional aspartokinase / homoserine dehydrogenase 1: thrA.
4) L-Homoserine => O-Phospho-L-homoserine. ATP + L-Homoserine <=> ADP + O-Phospho-L-homoserine (R01771, EC 2.7.1.39). Catalysed by phosphoserine / homoserine phosphotransferase: thrH (K7I13_08410).
5) O-Phospho-L-homoserine => L-Threonine. O-Phospho-L-homoserine + H2O <=> L-Threonine + Orthophosphate (R01466, EC 4.2.3.1). Catalysed by threonine synthase: K7I13_10870, thrC (K7I13_13065).

Reaction sequence 2
1) 3-Phospho-D-glycerate <=> 3-Phosphonooxypyruvate. 3-Phospho-D-glycerate + NAD+ <=> 3-Phosphonooxypyruvate + NADH + H+ (R01513, EC 1.1.1.95). Catalysed by D-3-phosphoglycerate dehydrogenase / 2-oxoglutarate reductase: K7I13_06340.
2) 3-Phosphonooxypyruvate <=> O-Phospho-L-serine. O-Phospho-L-serine + 2-Oxoglutarate <=> 3-Phosphonooxypyruvate + L-Glutamate (R04173, EC 2.6.1.52). Catalysed by phosphoserine aminotransferase: serC (K7I13_06335).
3) O-Phospho-L-serine => L-Serine. O-Phospho-L-serine + H2O <=> L-Serine + Orthophosphate (R00582, EC 3.1.3.3). Catalysed by phosphoserine / homoserine phosphotransferase: thrH.

Reaction sequence 3
1) L-Glutamate => L-Glutamyl 5-phosphate. ATP + L-Glutamate <=> ADP + L-Glutamyl 5-phosphate (R00239, EC 2.7.2.11). Catalysed by glutamate 5-kinase: proB (K7I13_11935).
2) L-Glutamyl 5-phosphate => L-Glutamate 5-semialdehyde. L-Glutamate 5-semialdehyde + Orthophosphate + NADP+ <=> L-Glutamyl 5-phosphate + NADPH + H+ (R03313, EC 1.2.1.41). Catalysed by glutamate-5-semialdehyde dehydrogenase: K7I13_11940.
3) L-Glutamate 5-semialdehyde => (S)-1-Pyrroline-5-carboxylate. L-Glutamate 5-semialdehyde <=> (S)-1-Pyrroline-5-carboxylate + H2O (R03314). Non-enzymatic.
4) (S)-1-Pyrroline-5-carboxylate => L-Proline. L-Proline + NADP+ <=> (S)-1-Pyrroline-5-carboxylate + NADPH + H+ (R01251, EC 1.5.1.2). Catalysed by pyrroline-5-carboxylate reductase: proC (K7I13_11930).

Reaction sequence 4
1) Carbamoyl phosphate + L-Ornithine => L-Citrulline. Carbamoyl phosphate + L-Ornithine <=> Orthophosphate + L-Citrulline (R01398, EC 2.1.3.3). Catalysed by ornithine carbamoyltransferase: argF (K7I13_15160).
2) L-Citrulline + L-Aspartate => N-(L-Arginino)succinate. ATP + L-Citrulline + L-Aspartate <=> AMP + Diphosphate + N-(L-Arginino)succinate (R01954, EC 6.3.4.5). Catalysed by argininosuccinate synthase: K7I13_14090.
3) N-(L-Arginino)succinate => L-Arginine + Fumarate. N-(L-Arginino)succinate <=> Fumarate + L-Arginine (R01086, EC 4.3.2.1). Catalysed by argininosuccinate lyase: argH (K7I13_14700).

Reaction sequence 5
1) L-Serine => O-Acetyl-L-serine. L-Serine + Acetyl-CoA <=> O-Acetyl-L-serine + CoA (R00586, EC 2.3.1.30). Catalysed by serine O-acetyltransferase: K7I13_12450.
2) O-Acetyl-L-serine + Hydrogen sulfide => L-Cysteine. O-Acetyl-L-serine + Hydrogen sulfide <=> L-Cysteine + Acetate (R00897, EC 2.5.1.47). Catalysed by cysteine synthase: cysK (K7I13_10400).

Reaction sequence 6 (genes listed for only part of it)
1) Oxaloacetate + Acetyl-CoA => Citrate. Citrate + CoA <=> Acetyl-CoA + H2O + Oxaloacetate (R00351, EC 2.3.3.5). Catalysed by 2-methylcitrate synthase: K7I13_13240.
2) Citrate => Isocitrate. Reaction R01325 then R01900 or R01324. No gene is listed for this step.
3) Isocitrate => 2-Oxoglutarate. Isocitrate + NADP+ <=> Oxalosuccinate + NADPH + H+ (R01899, EC 1.1.1.42). Catalysed by isocitrate dehydrogenase: K7I13_13265. Then: Oxalosuccinate <=> 2-Oxoglutarate + CO2 (R00268, EC 1.1.1.42). Catalysed by isocitrate dehydrogenase: K7I13_13265. Alternatively: Isocitrate + NADP+ <=> 2-Oxoglutarate + CO2 + NADPH + H+ (R00267, EC 1.1.1.42). Catalysed by isocitrate dehydrogenase: K7I13_13265.

Reaction sequence 7 (genes listed for only part of it)
1) Pyruvate => (S)-2-Acetolactate. (S)-2-Acetolactate + CO2 <=> 2 Pyruvate (R00226, EC 2.2.1.6). Catalysed by acetolactate synthase I/II/III large subunit: K7I13_04620, ilvB (K7I13_14585); acetolactate synthase I/III small subunit: ilvN (K7I13_14660).
2) (S)-2-Acetolactate <=> 3-Hydroxy-3-methyl-2-oxobutanoic acid (R05071, EC 1.1.1.86). Catalysed by ketol-acid reductoisomerase: ilvC (K7I13_08180).
3) 3-Hydroxy-3-methyl-2-oxobutanoic acid => (R)-2,3-Dihydroxy-3-methylbutanoate. (R)-2,3-Dihydroxy-3-methylbutanoate + NADP+ <=> 3-Hydroxy-3-methyl-2-oxobutanoic acid + NADPH + H+ (R04440, EC 1.1.1.86). Catalysed by ketol-acid reductoisomerase: ilvC.
- Alternative to steps 2-3: (S)-2-Acetolactate => (R)-2,3-Dihydroxy-3-methylbutanoate. (R)-2,3-Dihydroxy-3-methylbutanoate + NADP+ <=> (S)-2-Acetolactate + NADPH + H+ (R04439, EC 1.1.1.86). Catalysed by ketol-acid reductoisomerase: ilvC.
4) (R)-2,3-Dihydroxy-3-methylbutanoate => 3-Methyl-2-oxobutanoic acid. (R)-2,3-Dihydroxy-3-methylbutanoate <=> 3-Methyl-2-oxobutanoic acid + H2O (R04441, EC 4.2.1.9). Catalysed by dihydroxy-acid dehydratase: ilvD (K7I13_14580).
5) 3-Methyl-2-oxobutanoic acid <=> L-Valine. Reaction R01214. No gene is listed for this step.
6) New starting compound: 2-Oxobutanoate => (S)-2-Aceto-2-hydroxybutanoate. Pyruvate + 2-Oxobutanoate <=> (S)-2-Aceto-2-hydroxybutanoate + CO2 (R08648, EC 2.2.1.6). Catalysed by acetolactate synthase I/II/III large subunit: K7I13_04620, ilvB; acetolactate synthase I/III small subunit: ilvN.
7) (S)-2-Aceto-2-hydroxybutanoate <=> (R)-3-Hydroxy-3-methyl-2-oxopentanoate (R05069, EC 1.1.1.86). Catalysed by ketol-acid reductoisomerase: ilvC.
8) (R)-3-Hydroxy-3-methyl-2-oxopentanoate => (R)-2,3-Dihydroxy-3-methylpentanoate. (R)-2,3-Dihydroxy-3-methylpentanoate + NADP+ <=> (R)-3-Hydroxy-3-methyl-2-oxopentanoate + NADPH + H+ (R05068, EC 1.1.1.86). Catalysed by ketol-acid reductoisomerase: ilvC.
9) (R)-2,3-Dihydroxy-3-methylpentanoate => (S)-3-Methyl-2-oxopentanoic acid. (R)-2,3-Dihydroxy-3-methylpentanoate <=> (S)-3-Methyl-2-oxopentanoic acid + H2O (R05070, EC 4.2.1.9). Catalysed by dihydroxy-acid dehydratase: ilvD.
10) (S)-3-Methyl-2-oxopentanoic acid <=> L-Isoleucine. Reaction R02199. No gene is listed for this step.

Reaction sequence 8 (genes listed for only part of it)
1) L-Aspartate => 4-Phospho-L-aspartate. Reaction R00480 (thrA), as in step 1 of reaction sequence 1.
2) 4-Phospho-L-aspartate => L-Aspartate 4-semialdehyde. Reaction R02291 (asd), as in step 2 of reaction sequence 1.
3) L-Aspartate 4-semialdehyde => (2S,4S)-4-Hydroxy-2,3,4,5-tetrahydrodipicolinate. L-Aspartate 4-semialdehyde + Pyruvate <=> (2S,4S)-4-Hydroxy-2,3,4,5-tetrahydrodipicolinate + H2O (R10147, EC 4.3.3.7). Catalysed by 4-hydroxy-tetrahydrodipicolinate synthase: dapA (K7I13_04330).
4) (2S,4S)-4-Hydroxy-2,3,4,5-tetrahydrodipicolinate => 2,3,4,5-Tetrahydrodipicolinate. 2,3,4,5-Tetrahydrodipicolinate + NAD+ + H2O <=> (2S,4S)-4-Hydroxy-2,3,4,5-tetrahydrodipicolinate + NADH + H+ (R04198, EC 1.17.1.8). Catalysed by 4-hydroxy-tetrahydrodipicolinate reductase: dapB (K7I13_14760). Alternatively: 2,3,4,5-Tetrahydrodipicolinate + NADP+ + H2O <=> (2S,4S)-4-Hydroxy-2,3,4,5-tetrahydrodipicolinate + NADPH + H+ (R04199, EC 1.17.1.8). Catalysed by 4-hydroxy-tetrahydrodipicolinate reductase: dapB.
5) 2,3,4,5-Tetrahydrodipicolinate => N-Succinyl-2-L-amino-6-oxoheptanedioate. Reaction R04365. No gene is listed for this step.
6) N-Succinyl-2-L-amino-6-oxoheptanedioate => N-Succinyl-LL-2,6-diaminoheptanedioate. N-Succinyl-LL-2,6-diaminoheptanedioate + 2-Oxoglutarate <=> N-Succinyl-2-L-amino-6-oxoheptanedioate + L-Glutamate (R04475, EC 2.6.1.17). Catalysed by acetylornithine/N-succinyldiaminopimelate aminotransferase: K7I13_14085.
7) N-Succinyl-LL-2,6-diaminoheptanedioate => LL-2,6-Diaminoheptanedioate. N-Succinyl-LL-2,6-diaminoheptanedioate + H2O <=> Succinate + LL-2,6-Diaminoheptanedioate (R02734, EC 3.5.1.18). Catalysed by succinyl-diaminopimelate desuccinylase: K7I13_04175.
8) LL-2,6-Diaminoheptanedioate => meso-2,6-Diaminoheptanedioate. Reaction R02735. No gene is listed for this step.
9) meso-2,6-Diaminoheptanedioate => L-Lysine. meso-2,6-Diaminoheptanedioate <=> L-Lysine + CO2 (R00451, EC 4.1.1.20). Catalysed by diaminopimelate decarboxylase: K7I13_04320.

Reaction sequence 9 (genes listed for only part of it)
1) Phosphoenolpyruvate + D-Erythrose 4-phosphate => 2-Dehydro-3-deoxy-D-arabino-heptonate 7-phosphate. Phosphoenolpyruvate + D-Erythrose 4-phosphate + H2O <=> 2-Dehydro-3-deoxy-D-arabino-heptonate 7-phosphate + Orthophosphate (R01826, EC 2.5.1.54). Catalysed by 3-deoxy-7-phosphoheptulonate synthase: aroF (K7I13_03270).
2) 2-Dehydro-3-deoxy-D-arabino-heptonate 7-phosphate => 3-Dehydroquinate. 2-Dehydro-3-deoxy-D-arabino-heptonate 7-phosphate <=> 3-Dehydroquinate + Orthophosphate (R03083, EC 4.2.3.4). Catalysed by 3-dehydroquinate synthase: aroB (K7I13_00315).
3) 3-Dehydroquinate => 3-Dehydroshikimate. 3-Dehydroquinate <=> 3-Dehydroshikimate + H2O (R03084, EC 4.2.1.10). Catalysed by 3-dehydroquinate dehydratase / shikimate dehydrogenase: K7I13_06785.
4) 3-Dehydroshikimate => Shikimate. Shikimate + NADP+ <=> 3-Dehydroshikimate + NADPH + H+ (R02413, EC 1.1.1.25). Catalysed by 3-dehydroquinate dehydratase / shikimate dehydrogenase: K7I13_06785.
5) Shikimate => Shikimate 3-phosphate. Reaction R02412. No gene is listed for this step.
6) Shikimate 3-phosphate => 5-O-(1-Carboxyvinyl)-3-phosphoshikimate. Reaction R03460. No gene is listed for this step.
7) 5-O-(1-Carboxyvinyl)-3-phosphoshikimate => Chorismate. 5-O-(1-Carboxyvinyl)-3-phosphoshikimate <=> Chorismate + Orthophosphate (R01714, EC 4.2.3.5). Catalysed by chorismate synthase: aroC (K7I13_03470).

Reaction sequence 10 (genes listed for only part of it)
1) 5-Phospho-alpha-D-ribose 1-diphosphate => 1-(5-Phospho-D-ribosyl)-ATP. 1-(5-Phospho-D-ribosyl)-ATP + Diphosphate <=> ATP + 5-Phospho-alpha-D-ribose 1-diphosphate (R01071, EC 2.4.2.17). Catalysed by ATP phosphoribosyltransferase: hisG (K7I13_10240).
2) 1-(5-Phospho-D-ribosyl)-ATP => Phosphoribosyl-AMP. Reaction R04035. No gene is listed for this step.
3) Phosphoribosyl-AMP => 5-(5-Phospho-D-ribosylaminoformimino)-1-(5-phosphoribosyl)-imidazole-4-carboxamide. Reaction R04037. No gene is listed for this step.
4) 5-(5-Phospho-D-ribosylaminoformimino)-1-(5-phosphoribosyl)-imidazole-4-carboxamide => N-(5'-Phospho-D-1'-ribulosylformimino)-5-amino-1-(5''-phospho-D-ribosyl)-4-imidazolecarboxamide. Reaction R04640. No gene is listed for this step.
5) N-(5'-Phospho-D-1'-ribulosylformimino)-5-amino-1-(5''-phospho-D-ribosyl)-4-imidazolecarboxamide => D-erythro-1-(Imidazol-4-yl)glycerol 3-phosphate. N-(5'-Phospho-D-1'-ribulosylformimino)-5-amino-1-(5''-phospho-D-ribosyl)-4-imidazolecarboxamide + L-Glutamine <=> D-erythro-1-(Imidazol-4-yl)glycerol 3-phosphate + 1-(5'-Phosphoribosyl)-5-amino-4-imidazolecarboxamide + L-Glutamate (R04558, EC 4.3.2.10). Catalysed by imidazole glycerol-phosphate synthase subunit HisF: hisF (K7I13_04230); imidazole glycerol-phosphate synthase subunit HisH: hisH (K7I13_04225).
6) D-erythro-1-(Imidazol-4-yl)glycerol 3-phosphate => 3-(Imidazol-4-yl)-2-oxopropyl phosphate. D-erythro-1-(Imidazol-4-yl)glycerol 3-phosphate <=> 3-(Imidazol-4-yl)-2-oxopropyl phosphate + H2O (R03457, EC 4.2.1.19). Catalysed by imidazoleglycerol-phosphate dehydratase: hisB (K7I13_10245).
7) 3-(Imidazol-4-yl)-2-oxopropyl phosphate => L-Histidinol phosphate. L-Histidinol phosphate + 2-Oxoglutarate <=> 3-(Imidazol-4-yl)-2-oxopropyl phosphate + L-Glutamate (R03243, EC 2.6.1.9). Catalysed by histidinol-phosphate aminotransferase: K7I13_06665.
8) L-Histidinol phosphate => L-Histidinol. L-Histidinol phosphate + H2O <=> L-Histidinol + Orthophosphate (R03013, EC 3.1.3.15). Catalysed by histidinol-phosphatase (PHP family): K7I13_07735.
9) L-Histidinol => L-Histidinal. L-Histidinol + NAD+ <=> L-Histidinal + NADH + H+ (R03012, EC 1.1.1.23). Catalysed by histidinol dehydrogenase: hisD (K7I13_10255).
10) L-Histidinal => L-Histidine. L-Histidinal + H2O + NAD+ <=> L-Histidine + NADH + H+ (R01163, EC 1.1.1.23). Catalysed by histidinol dehydrogenase: hisD.

Reaction sequence 11 (genes listed for only part of it)
1) Glycerone phosphate <=> D-Glyceraldehyde 3-phosphate. Reaction R01015. No gene is listed for this step.
2) D-Glyceraldehyde 3-phosphate <=> 3-Phospho-D-glyceroyl phosphate. D-Glyceraldehyde 3-phosphate + Orthophosphate + NAD+ <=> 3-Phospho-D-glyceroyl phosphate + NADH + H+ (R01061, EC 1.2.1.12). Catalysed by glyceraldehyde 3-phosphate dehydrogenase (phosphorylating): gap (K7I13_03380).
3) 3-Phospho-D-glyceroyl phosphate <=> 3-Phospho-D-glycerate. ATP + 3-Phospho-D-glycerate <=> ADP + 3-Phospho-D-glyceroyl phosphate (R01512, EC 2.7.2.3). Catalysed by phosphoglycerate kinase: K7I13_03375.
4) 3-Phospho-D-glycerate <=> 2-Phospho-D-glycerate. 2-Phospho-D-glycerate <=> 3-Phospho-D-glycerate (R01518, EC 5.4.2.11, 5.4.2.12). Catalysed by 2,3-bisphosphoglycerate-dependent phosphoglycerate mutase: gpmA (K7I13_14420); 2,3-bisphosphoglycerate-independent phosphoglycerate mutase: gpmI (K7I13_04865).
5) 2-Phospho-D-glycerate <=> Phosphoenolpyruvate. 2-Phospho-D-glycerate <=> Phosphoenolpyruvate + H2O (R00658, EC 4.2.1.11). Catalysed by enolase 1/2/3: eno (K7I13_10830).
6) Phosphoenolpyruvate => Pyruvate. ATP + Pyruvate <=> ADP + Phosphoenolpyruvate (R00200, EC 2.7.1.40). Catalysed by pyruvate kinase: pyk (K7I13_11875).

Reaction sequence 12 (genes listed for only part of it)
1) L-Glutamate => N-Acetyl-L-glutamate. Acetyl-CoA + L-Glutamate <=> CoA + N-Acetyl-L-glutamate (R00259, EC 2.3.1.1). Catalysed by glutamate N-acetyltransferase / amino-acid N-acetyltransferase: argJ (K7I13_14075).
2) N-Acetyl-L-glutamate => N-Acetyl-L-glutamate 5-phosphate. Reaction R02649. No gene is listed for this step.
3) N-Acetyl-L-glutamate 5-phosphate => N-Acetyl-L-glutamate 5-semialdehyde. N-Acetyl-L-glutamate 5-semialdehyde + Orthophosphate + NADP+ <=> N-Acetyl-L-glutamate 5-phosphate + NADPH + H+ (R03443, EC 1.2.1.38). Catalysed by N-acetyl-gamma-glutamyl-phosphate reductase: argC (K7I13_14325).
4) N-Acetyl-L-glutamate 5-semialdehyde => N-Acetylornithine. N-Acetylornithine + 2-Oxoglutarate <=> N-Acetyl-L-glutamate 5-semialdehyde + L-Glutamate (R02283, EC 2.6.1.11). Catalysed by acetylornithine/N-succinyldiaminopimelate aminotransferase: K7I13_14085.
5) N-Acetylornithine + Carbamoyl phosphate => N-Acetyl-L-citrulline. Reaction R07245. No gene is listed for this step.
6) N-Acetyl-L-citrulline => L-Citrulline. Reaction R09107. No gene is listed for this step.
7) L-Citrulline + L-Aspartate => N-(L-Arginino)succinate. Reaction R01954 (K7I13_14090), as in step 2 of reaction sequence 4.
8) N-(L-Arginino)succinate => L-Arginine + Fumarate. Reaction R01086 (argH), as in step 3 of reaction sequence 4.

Reaction sequence 13 (genes listed for only part of it)
1) D-Fructose 6-phosphate + D-Glyceraldehyde 3-phosphate <=> D-Erythrose 4-phosphate + D-Xylulose 5-phosphate (R01067, EC 2.2.1.1). Catalysed by transketolase: tkt (K7I13_06440).
2) D-Erythrose 4-phosphate + D-Fructose 6-phosphate <=> Sedoheptulose 7-phosphate + D-Glyceraldehyde 3-phosphate. Reaction R08575. No gene is listed for this step.
3) Sedoheptulose 7-phosphate + D-Glyceraldehyde 3-phosphate <=> D-Ribose 5-phosphate + D-Xylulose 5-phosphate (R01641, EC 2.2.1.1). Catalysed by transketolase: tkt.
4) D-Xylulose 5-phosphate <=> D-Ribulose 5-phosphate. Reaction R01529. No gene is listed for this step.
5) D-Ribulose 5-phosphate <=> D-Ribose 5-phosphate. D-Ribose 5-phosphate <=> D-Ribulose 5-phosphate (R01056, EC 5.3.1.6). Catalysed by ribose 5-phosphate isomerase A: rpiA (K7I13_06790).

Reaction sequence 14 (genes listed for only part of it)
1) Pyruvate => (R)-2-Methylmalate. Reaction R07399. No gene is listed for this step.
2) (R)-2-Methylmalate => 2-Methylmaleate. (R)-2-Methylmalate <=> 2-Methylmaleate + H2O (R03896, EC 4.2.1.35). Catalysed by 3-isopropylmalate/(R)-2-methylmalate dehydratase large subunit: leuC (K7I13_14560); 3-isopropylmalate/(R)-2-methylmalate dehydratase small subunit: leuD (K7I13_14565).
3) 2-Methylmaleate => D-erythro-3-Methylmalate. 2-Methylmaleate + H2O <=> D-erythro-3-Methylmalate (R03898, EC 4.2.1.35). Catalysed by 3-isopropylmalate/(R)-2-methylmalate dehydratase large subunit: leuC; 3-isopropylmalate/(R)-2-methylmalate dehydratase small subunit: leuD.
4) D-erythro-3-Methylmalate => 2-Oxobutanoate. 2-Oxobutanoate + CO2 + NADH + H+ <=> D-erythro-3-Methylmalate + NAD+ (R00994, EC 1.1.1.85). Catalysed by 3-isopropylmalate dehydrogenase: leuB (K7I13_14570).

Reaction sequence 15 (genes listed for only part of it)
1) L-Methionine => S-Adenosyl-L-methionine. Orthophosphate + Diphosphate + S-Adenosyl-L-methionine <=> ATP + L-Methionine + H2O (R00177, EC 2.5.1.6). Catalysed by S-adenosylmethionine synthetase: metK (K7I13_08175).
2) S-Adenosyl-L-methionine => S-Adenosyl-L-homocysteine. Reaction R10404. No gene is listed for this step.
3) S-Adenosyl-L-homocysteine => S-Ribosyl-L-homocysteine. S-Adenosyl-L-homocysteine + H2O <=> S-Ribosyl-L-homocysteine + Adenine (R00194, EC 3.2.2.9). Catalysed by adenosylhomocysteine nucleosidase: K7I13_09840.
4) S-Ribosyl-L-homocysteine => L-Homocysteine. S-Ribosyl-L-homocysteine <=> (S)-4,5-Dihydroxypentane-2,3-dione + L-Homocysteine (R01291, EC 4.4.1.21). Catalysed by S-ribosylhomocysteine lyase: K7I13_09845.
5) L-Homocysteine => L-Cystathionine. Reaction R10305. No gene is listed for this step.
6) L-Cystathionine => L-Cysteine. Reaction R01001. No gene is listed for this step.

Reaction sequence 16 (genes listed for only part of it)
1) D-Ribulose 5-phosphate + Formaldehyde <=> D-arabino-Hex-3-ulose 6-phosphate. Reaction R05338. No gene is listed for this step.
2) D-arabino-Hex-3-ulose 6-phosphate <=> D-Fructose 6-phosphate. Reaction R05339. No gene is listed for this step.
3) D-Fructose 6-phosphate <=> D-Fructose 1,6-bisphosphate. ATP + D-Fructose 6-phosphate <=> ADP + D-Fructose 1,6-bisphosphate (R00756, EC 2.7.1.11). Catalysed by 6-phosphofructokinase 1: K7I13_09670; ATP-dependent phosphofructokinase / diphosphate-dependent phosphofructokinase: K7I13_10910.
4) D-Fructose 1,6-bisphosphate <=> D-Glyceraldehyde 3-phosphate. D-Fructose 1,6-bisphosphate <=> Glycerone phosphate + D-Glyceraldehyde 3-phosphate (R01068, EC 4.1.2.13). Catalysed by fructose-bisphosphate aldolase, class I: K7I13_03870; fructose-bisphosphate aldolase, class II: K7I13_02345.

Further reactions
- L-Homoserine => O-Succinyl-L-homoserine. Succinyl-CoA + L-Homoserine <=> CoA + O-Succinyl-L-homoserine (R01777, EC 2.3.1.46). Catalysed by homoserine O-succinyltransferase/O-acetyltransferase: metA (K7I13_06740).
- 2,3,4,5-Tetrahydrodipicolinate => LL-2,6-Diaminoheptanedioate. LL-2,6-Diaminoheptanedioate + 2-Oxoglutarate <=> 2,3,4,5-Tetrahydrodipicolinate + L-Glutamate + H2O (R07613, EC 2.6.1.83). Catalysed by LL-diaminopimelate aminotransferase: K7I13_14600.
- Indoleglycerol phosphate => L-Tryptophan. L-Serine + Indoleglycerol phosphate <=> L-Tryptophan + D-Glyceraldehyde 3-phosphate + H2O (R02722, EC 4.2.1.20). Catalysed by tryptophan synthase beta chain: trpB (K7I13_13135).
- N-Acetylornithine => L-Ornithine. N-Acetylornithine + L-Glutamate <=> L-Ornithine + N-Acetyl-L-glutamate (R02282, EC 2.3.1.35). Catalysed by glutamate N-acetyltransferase / amino-acid N-acetyltransferase: argJ.
- L-Arginine => L-Ornithine + Urea. L-Arginine + H2O <=> L-Ornithine + Urea (R00551, EC 3.5.3.1). Catalysed by arginase: K7I13_07995.
- Chorismate <=> Prephenate (R01715, EC 5.4.99.5). Catalysed by chorismate mutase: aroH (K7I13_01155).
- Phenylpyruvate => L-Phenylalanine. L-Phenylalanine + 2-Oxoglutarate <=> Phenylpyruvate + L-Glutamate (R00694, EC 2.6.1.1, 2.6.1.9). Catalysed by histidinol-phosphate aminotransferase: K7I13_06665; aspartate aminotransferase: K7I13_01500.
- 3-(4-Hydroxyphenyl)pyruvate => L-Tyrosine. L-Tyrosine + 2-Oxoglutarate <=> 3-(4-Hydroxyphenyl)pyruvate + L-Glutamate (R00734, EC 2.6.1.1, 2.6.1.9). Catalysed by histidinol-phosphate aminotransferase: K7I13_06665; aspartate aminotransferase: K7I13_01500.
- D-Ribose 5-phosphate => 5-Phospho-alpha-D-ribose 1-diphosphate. ATP + D-Ribose 5-phosphate <=> AMP + 5-Phospho-alpha-D-ribose 1-diphosphate (R01049, EC 2.7.6.1). Catalysed by ribose-phosphate pyrophosphokinase: prs (K7I13_05310).
- 3-Methyl-2-oxobutanoic acid => alpha-Isopropylmalate. alpha-Isopropylmalate + CoA <=> Acetyl-CoA + 3-Methyl-2-oxobutanoic acid + H2O (R01213, EC 2.3.3.13). Catalysed by 2-isopropylmalate synthase: K7I13_14550, cimA (K7I13_14555).
- alpha-Isopropylmalate => (2R,3S)-3-Isopropylmalate. (2R,3S)-3-Isopropylmalate <=> alpha-Isopropylmalate (R10170, EC 4.2.1.33). Catalysed by 3-isopropylmalate/(R)-2-methylmalate dehydratase large subunit: leuC; 3-isopropylmalate/(R)-2-methylmalate dehydratase small subunit: leuD.
- (2R,3S)-3-Isopropylmalate => 4-Methyl-2-oxopentanoate. (2R,3S)-3-Isopropylmalate + NAD+ <=> 4-Methyl-2-oxopentanoate + CO2 + NADH + H+ (R10052, EC 1.1.1.85). Catalysed by 3-isopropylmalate dehydrogenase: leuB.
- L-Aspartate <=> Oxaloacetate. L-Aspartate + 2-Oxoglutarate <=> Oxaloacetate + L-Glutamate (R00355, EC 2.6.1.1). Catalysed by aspartate aminotransferase: K7I13_01500.
- L-Aspartate => L-Asparagine. ATP + L-Aspartate + Ammonia <=> AMP + Diphosphate + L-Asparagine (R00483, EC 6.3.1.1). Catalysed by aspartate--ammonia ligase: asnA (K7I13_13835).
- L-Aspartate => L-Asparagine. ATP + L-Aspartate + L-Glutamine + H2O <=> AMP + Diphosphate + L-Asparagine + L-Glutamate (R00578, EC 6.3.5.4). Catalysed by asparagine synthase (glutamine-hydrolysing): asnB (K7I13_04340).
- L-Glutamine => L-Glutamate. 2 L-Glutamate + NADP+ <=> L-Glutamine + 2-Oxoglutarate + NADPH + H+ (R00114, EC 1.4.1.13). Catalysed by glutamate synthase (NADPH) small chain: gltA (K7I13_08215), K7I13_08255.
- Glycine <=> L-Serine. 5,10-Methylenetetrahydrofolate + Glycine + H2O <=> Tetrahydrofolate + L-Serine (R00945, EC 2.1.2.1). Catalysed by glycine hydroxymethyltransferase: K7I13_02795.
- (S)-1-Pyrroline-5-carboxylate => L-Proline. L-Proline + NAD+ <=> (S)-1-Pyrroline-5-carboxylate + NADH + H+ (R01248, EC 1.5.1.2). Catalysed by pyrroline-5-carboxylate reductase: proC.
- O-Phospho-L-serine => L-Cysteine. O-Phospho-L-serine + Hydrogen sulfide <=> L-Cysteine + Orthophosphate (R07274, EC 2.5.1.47). Catalysed by cysteine synthase: cysK.
- L-Histidinol => L-Histidine. L-Histidinol + 2 NAD+ + H2O <=> L-Histidine + 2 NADH + 2 H+ (R01158, EC 1.1.1.23). Catalysed by histidinol dehydrogenase: hisD.

The pathway described above: Biosynthesis of amino acids - Brucepastera parasyntrophica
KEGG pathway bpaa01230
Class: Pathway map

Modules complete in this genome
- Serine biosynthesis, glycerate-3P => serine (M00020)
- Cysteine biosynthesis, serine => cysteine (M00021)
- Citrate cycle, first carbon oxidation, oxaloacetate => 2-oxoglutarate (M00010)
- PRPP biosynthesis, ribose-5P => PRPP (M00005)
- Proline biosynthesis, glutamate => proline (M00015)
- Threonine biosynthesis, aspartate => homoserine => threonine (M00018)
- Leucine biosynthesis, 2-oxoisovalerate => 2-oxoisocaproate (M00432)
- Arginine biosynthesis, ornithine => arginine (M00844)
